# De Novo Triacylglycerol Biosynthesis TG(18:3(9Z,12Z,15Z)/18:3(9Z,12Z,15Z)/22:5(4Z,7Z,10Z,13Z,16Z)) (SMP0075835, PW076851)

Organism: Bos taurus
Category: Metabolic

## Summary
A triglyceride (TG, triacylglycerol, TAG, or triacylglyceride) is an ester derived from glycerol and three fatty acids. Triglycerides are the main constituents of body fat in humans and other animals, as well as vegetable fat. They are also present in the blood to enable the bidirectional transference of adipose fat and blood glucose from the liver, and are a major component of human skin oils (Wikipedia). De novo biosynthesis of triglycerides is also known as the phosphatidic acid pathway, and it is mainly associated with the liver and adipose tissue. All membrane-localized enzymes are coloured dark green in the image. First, dihydroxyacetone phosphate (or glycerone phosphate) from glycolysis is used by the cytosolic enzyme glycerol-3-phosphate dehydrogenase [NAD(+)] to synthesize sn-glycerol 3-phosphate. Second, the mitochondrial outer membrane enzyme glycerol-3-phosphate acyltransferase esterifies an acyl-group to the sn-1 position of sn-glycerol 3-phosphate to form 1-acyl-sn-glycerol 3-phosphate (lysophosphatidic acid or LPA). The next three steps are localized to the endoplasmic reticulum membrane. The enzyme 1-acyl-sn-glycerol-3-phosphate acyltransferase converts LPA into phosphatidic acid (1,2-diacyl-sn-glycerol 3-phosphate) by esterifying an acyl-group to the sn-2 position of the glycerol backbone. Next, magnesium-dependent phosphatidate phosphatase catalyzes the conversion of phosphatidic acid into diacylglycerol. Last, the enzyme diacylglycerol O-acyltransferase synthesizes triacylglycerol from diacylglycerol and a fatty acyl-CoA.

## Proteins
Glycerol-3-phosphate dehydrogenase [NAD(+)], cytoplasmic (GPD1, Q5EA88); Dihydroxyacetone phosphate acyltransferase (GNPAT, A4IF87); Lipin 1 (LPIN1, E1BPE8); Diacylglycerol O-acyltransferase 1 (DGAT1, Q8MK44); 1-acyl-sn-glycerol-3-phosphate acyltransferase alpha (AGPAT1, Q95JH2)

## Metabolites
Coenzyme A; DG(18:3(9Z,12Z,15Z)/18:3(9Z,12Z,15Z)/0:0); Dihydroxyacetone phosphate; Glycerol 3-phosphate; Hydrogen Ion; LPA(18:3(9Z,12Z,15Z)/0:0); NAD; NADH; Osbondoyl-CoA; PA(18:3(9Z,12Z,15Z)/18:3(9Z,12Z,15Z)); Phosphate; TG(18:3(9Z,12Z,15Z)/18:3(9Z,12Z,15Z)/22:5(4Z,7Z,10Z,13Z,16Z)); Water; alpha-Linolenoyl-CoA

## Steps
1. NADH + Dihydroxyacetone phosphate + Hydrogen Ion => NAD + Glycerol 3-phosphate; catalysed by Glycerol-3-phosphate dehydrogenase [NAD(+)], cytoplasmic (GPD1)
2. alpha-Linolenoyl-CoA + Glycerol 3-phosphate => Coenzyme A + LPA(18:3(9Z,12Z,15Z)/0:0); catalysed by Dihydroxyacetone phosphate acyltransferase (GNPAT)
3. Transport: LPA(18:3(9Z,12Z,15Z)/0:0) [Mitochondrial Outer Membrane] => LPA(18:3(9Z,12Z,15Z)/0:0) [Endoplasmic Reticulum Membrane]
4. alpha-Linolenoyl-CoA + LPA(18:3(9Z,12Z,15Z)/0:0) => Coenzyme A + PA(18:3(9Z,12Z,15Z)/18:3(9Z,12Z,15Z)); catalysed by 1-acyl-sn-glycerol-3-phosphate acyltransferase alpha (AGPAT1)
5. Water + PA(18:3(9Z,12Z,15Z)/18:3(9Z,12Z,15Z)) => DG(18:3(9Z,12Z,15Z)/18:3(9Z,12Z,15Z)/0:0) + Phosphate; catalysed by Lipin 1 (LPIN1)
6. Osbondoyl-CoA + DG(18:3(9Z,12Z,15Z)/18:3(9Z,12Z,15Z)/0:0) => Coenzyme A + TG(18:3(9Z,12Z,15Z)/18:3(9Z,12Z,15Z)/22:5(4Z,7Z,10Z,13Z,16Z)); catalysed by Diacylglycerol O-acyltransferase 1 (DGAT1)

## Linked pathways
Glycolysis via Dihydroxyacetone phosphate

## References
PMID 8944226